# Cardiolipin Biosynthesis CL(12:0/a-13:0/15:0/a-17:0) (PW193386)

Organism: Homo sapiens
Category: Metabolic

## Reactions among these elements
1. Dihydroxyacetone phosphate + NADH => Glycerol 3-phosphate + NAD; catalysed by Glycerol-3-phosphate dehydrogenase [NAD(+)], cytoplasmic (GPD1)
2. Lauroyl-CoA + Glycerol 3-phosphate => Coenzyme A + LysoPA(12:0/0:0); catalysed by Glycerol-3-phosphate acyltransferase (GPAM), glycerol-3-phosphate acyltransferase

## Proteins
Glycerol-3-phosphate dehydrogenase [NAD(+)], cytoplasmic (GPD1, P21695); 1-Acyl-sn-glycerol-3-phosphate acyltransferase epsilon (AGPAT5, Q9NUQ2); Phosphatidate cytidylyltransferase 2 (CDS2, O95674); CDP-diacylglycerol--glycerol-3-phosphate 3-phosphatidyltransferase, mitochondrial (PGS1, Q32NB8); Phosphatidylglycerophosphatase and protein-tyrosine phosphatase 1 (PTPMT1, Q8WUK0); Cardiolipin synthase (CRLS1, Q9UJA2); Glycerol-3-phosphate acyltransferase

## Genes in the diagram
GPAM

## Metabolites
Anteisotridecanoyl-CoA; Coenzyme A; Cytidine monophosphate; Cytidine triphosphate; Dihydroxyacetone phosphate; Glycerol 3-phosphate; Hydrogen Ion; Lauroyl-CoA; LysoPA(12:0/0:0); NAD; NADH; PG(16:0/16:0); Phosphate; Pyrophosphate; Water

## Description
Cardiolipin (CL) is an important component of the inner mitochondrial membrane where it constitutes about 20% of the total lipid composition. It is essential for the optimal function of numerous enzymes that are involved in mitochondrial energy metabolism (Wikipedia). Cardiolipin biosynthesis occurs mainly in the mitochondria, but there also exists an alternative synthesis route for CDP-diacylglycerol that takes place in the endoplasmic reticulum. This second route may supplement this pathway. All membrane-localized enzymes are coloured dark green in the image. First, dihydroxyacetone phosphate (or glycerone phosphate) from glycolysis is used by the cytosolic enzyme glycerol-3-phosphate dehydrogenase [NAD(+)] to synthesize sn-glycerol 3-phosphate. Second, the mitochondrial outer membrane enzyme glycerol-3-phosphate acyltransferase esterifies an acyl-group to the sn-1 position of sn-glycerol 3-phosphate to form 1-acyl-sn-glycerol 3-phosphate (lysophosphatidic acid or LPA). Third, the enzyme 1-acyl-sn-glycerol-3-phosphate acyltransferase converts LPA into phosphatidic acid (PA or 1,2-diacyl-sn-glycerol 3-phosphate) by esterifying an acyl-group to the sn-2 position of the glycerol backbone. PA is then transferred to the inner mitochondrial membrane to continue cardiolipin synthesis. Fourth, magnesium-dependent phosphatidate cytidylyltransferase catalyzes the conversion of PA into CDP-diacylglycerol. Fifth, CDP-diacylglycerol--glycerol-3-phosphate 3-phosphatidyltransferase synthesizes phosphatidylglycerophosphate (PGP). Sixth, phosphatidylglycerophosphatase and protein-tyrosine phosphatase dephosphorylates PGP to form phosphatidylglycerol (PG). Last, cardiolipin synthase catalyzes the synthesis of cardiolipin by transferring a phosphatidyl group from a second CDP-diacylglycerol to PG. It requires a divalent metal cation cofactor.

## References
PMID 16678169, PMID 21173190, PMID 22409430, PMID 16460752